Lysine biosynthesis in an organism or community that the file does not name
Subsystem of bin29.mdl (vicru93/Community-scale-metabolic-modelling-in-AD), a genome-scale metabolic model of an organism or community that the file does not name. It holds 15 reactions and 24 genes.
The model file names no subsystems; reactions are grouped by the subsystem or pathway that their identifiers have in BiGG, VMH, KEGG or MetaCyc, so a group may be only a fragment of its pathway.

- Pyruvate + L-Aspartate4-semialdehyde => H2O + H+ + (2S,4S)-4-Hydroxy-2,3,4,5-tetrahydrodipicolinate in the cytosol. L-aspartate-4-semialdehyde hydro-lyase [adding pyruvate and cyclizing; (2S,4S)-4-hydroxy-2,3,4,5-tetrahydrodipicolinate-forming] (EC 4.3.3.7), encoded by bin29.fa_assembly.RAST.CDS.2896_mRNA and bin29.fa_assembly.RAST.CDS.86 and bin29.fa_assembly.RAST.CDS.2896 and bin29.fa_assembly.RAST.CDS.86_mRNA. KEGG R10147; MetaNetX MNXR113514.
- H2O + NADP + tetrahydrodipicolinate <=> NADPH + H+ + (2S,4S)-4-Hydroxy-2,3,4,5-tetrahydrodipicolinate in the cytosol. 2,3,4,5-tetrahydrodipicolinate:NADP+ 4-oxidoreductase, encoded by bin29.fa_assembly.RAST.CDS.820 and bin29.fa_assembly.RAST.CDS.820_mRNA and bin29.fa_assembly.RAST.CDS.85 and bin29.fa_assembly.RAST.CDS.85_mRNA. KEGG R04199.
- H2O + NAD + tetrahydrodipicolinate <=> NADH + H+ + (2S,4S)-4-Hydroxy-2,3,4,5-tetrahydrodipicolinate in the cytosol. 2,3,4,5-tetrahydrodipicolinate:NAD+ 4-oxidoreductase (EC 1.17.1.8), encoded by bin29.fa_assembly.RAST.CDS.820 and bin29.fa_assembly.RAST.CDS.820_mRNA and bin29.fa_assembly.RAST.CDS.85 and bin29.fa_assembly.RAST.CDS.85_mRNA. KEGG R04198.
- LL-2,6-Diaminopimelate <=> meso-2,6-Diaminopimelate in the cytosol. LL-2,6-Diaminoheptanedioate 2-epimerase (EC 5.1.1.7), encoded by bin29.fa_assembly.RAST.CDS.2388_mRNA and bin29.fa_assembly.RAST.CDS.2388. Rhea 15396; KEGG R02735; MetaNetX MNXR97143.
- ATP + meso-2,6-Diaminopimelate + UDP-N-acetylmuramoyl-L-alanyl-D-glutamate => ADP + Phosphate + H+ + UDP-N-acetylmuramoyl-L-alanyl-D-gamma-glutamyl-meso-2-6-diaminopimelate in the cytosol. UDP-N-acetylmuramoyl-L-alanyl-D-glutamate:(L)-meso-2,6-diaminoheptanedioate gamma-ligase (ADP-forming) (EC 6.3.2.13), encoded by bin29.fa_assembly.RAST.CDS.879 and bin29.fa_assembly.RAST.CDS.249_mRNA and bin29.fa_assembly.RAST.CDS.249 and bin29.fa_assembly.RAST.CDS.879_mRNA. Rhea 23677, 23679; KEGG R02788; MetaNetX MNXR107722, MNXR138890.
- ATP + Ala-Ala + UDP-N-acetylmuramoyl-L-alanyl-D-gamma-glutamyl-meso-2-6-diaminopimelate => ADP + Phosphate + H+ + UDP-N-acetylmuramoyl-L-alanyl-D-glutamyl-6-carboxy-L-lysyl-D-alanyl- D-alanine in the cytosol. UDP-N-acetylmuramoyl-L-alanyl-D-glutamyl-meso-2,6-diaminoheptanedioate:D-alanyl-D-alanine ligase(ADP-forming) (EC 6.3.2.10, 6.3.2.15), encoded by bin29.fa_assembly.RAST.CDS.878_mRNA and bin29.fa_assembly.RAST.CDS.878. Rhea 28375, 28377; KEGG R04617; MetaNetX MNXR139294.
- H2O + NADP + meso-2,6-Diaminopimelate <=> NADPH + NH3 + H+ + L-2-Amino-6-oxopimelate in the cytosol. meso-2,6-diaminoheptanedioate:NADP+ oxidoreductase (deaminating) (EC 1.4.1.16), encoded by bin29.fa_assembly.RAST.CDS.1497 and bin29.fa_assembly.RAST.CDS.1497_mRNA. Rhea 13564; KEGG R02755; MetaNetX MNXR107706.
- L-2-Amino-6-oxopimelate => H2O + H+ + tetrahydrodipicolinate in the cytosol. rxn03012 (EC 3.5.99.-), no gene assigned. Rhea 24800, 24798; KEGG R04336; MetaNetX MNXR139271, MNXR108820.
- NADP + tetrahydrodipicolinate <=> NADPH + H+ + Dihydrodipicolinate in the cytosol. 2,3,4,5-Tetrahydrodipicolinate:NADP+ oxidoreductase (EC 1.3.1.26), encoded by bin29.fa_assembly.RAST.CDS.820 and bin29.fa_assembly.RAST.CDS.820_mRNA and bin29.fa_assembly.RAST.CDS.85 and bin29.fa_assembly.RAST.CDS.85_mRNA. Rhea 35334; KEGG R04199; MetaNetX MNXR139260, MNXR142020.
- H2O + Acetyl-CoA + tetrahydrodipicolinate => CoA + L-2-Acetamido-6-oxopimelate in the cytosol. Acetyl-CoA:L-2,3,4,5-tetrahydrodipicolinate N2-acetyltransferase (EC 2.3.1.89), no gene assigned. Rhea 13088, 13086; KEGG R04364; MetaNetX MNXR95864, MNXR138054.
- L-2-Acetamido-6-oxopimelate + L-Glutamate => N-acetyl-LL-2,6-diaminopimelate + 2-Oxoglutarate in the cytosol. Acetyl-L,L-diaminopimelate aminotransferase (EC 2.6.1.-), no gene assigned. Rhea 25318, 25317; KEGG R04467; MetaNetX MNXR95434.
- 2-Oxoglutarate + LL-2,6-Diaminopimelate => H2O + L-Glutamate + H+ + tetrahydrodipicolinate in the cytosol. LL-2,6-diaminoheptanedioate:2-oxoglutarate aminotransferase (EC 2.6.1.83), encoded by bin29.fa_assembly.RAST.CDS.2387 and bin29.fa_assembly.RAST.CDS.2387_mRNA. Rhea 23991; KEGG R07613; MetaNetX MNXR138205, MNXR97144.
- H2O + Acetyl-CoA + 2-Oxoglutarate => CoA + H+ + Homocitrate in the cytosol. acetyl-CoA:2-oxoglutarate C-acetyltransferase (thioester-hydrolysing, carboxymethyl forming) (EC 4.1.3.21, 2.3.3.14), encoded by bin29.fa_assembly.RAST.CDS.2991 and bin29.fa_assembly.RAST.CDS.2991_mRNA. Rhea 12932; KEGG R00271; MetaNetX MNXR141692, MNXR106445.
- H2O + N-acetyl-LL-2,6-diaminopimelate => Acetate + LL-2,6-Diaminopimelate in the cytosol. N6-Acetyl-LL-2,6-diaminoheptanedioate amidohydrolase (EC 3.5.1.47), no gene assigned. Rhea 20406, 20408; KEGG R02733; MetaNetX MNXR97140.
- H+ + meso-2,6-Diaminopimelate => CO2 + L-Lysine in the cytosol. meso-2,6-diaminoheptanedioate carboxy-lyase (L-lysine-forming) (EC 4.1.1.20), encoded by bin29.fa_assembly.RAST.CDS.2905 and bin29.fa_assembly.RAST.CDS.2905_mRNA. Rhea 15102, 15104; KEGG R00451; MetaNetX MNXR97141.